One subsystem of cl2-3c_transposed_filled_constrained (YahyaFarooqi/AntiGEM), a genome-scale metabolic model of Bacillus subtilis subsp. subtilis str. 168: 3 reactions and 4 genes.
The model file names no subsystems; reactions are grouped by the subsystem or pathway that their identifiers have in BiGG, VMH, KEGG or MetaCyc, so a group may be only a fragment of its pathway.

1. 2-oxoisovalerate dehydrogenase (acylating; 4-methyl-2-oxopentaoate), EC 1.2.1.25
   4-Methyl-2-oxopentanoate + CoA + NAD+ -> CO2 + Isovaleryl-CoA + NADH  (cytosol)
   Genes: bkdAA and bkdAB and bkdB and lpdV
   Rhea 25179, 25180; KEGG R01651; MetaNetX MNXR102172

2. 2-oxoisovalerate dehydrogenase (acylating; 3-methyl-2-oxobutanoate), EC 1.2.1.25
   3-Methyl-2-oxobutanoate + CoA + NAD+ -> CO2 + Isobutyryl-CoA + NADH  (cytosol)
   Genes: bkdAA and bkdAB and bkdB and lpdV
   Rhea 13997, 13999; KEGG R01210; MetaNetX MNXR102173

3. 2-oxoisovalerate dehydrogenase (acylating; 3-methyl-2-oxopentanoate), EC 1.2.1.25
   (S)-3-Methyl-2-oxopentanoate + CoA + NAD+ -> 2-Methylbutanoyl-CoA + CO2 + NADH  (cytosol)
   Genes: bkdAA and bkdAB and bkdB and lpdV
   Rhea 30907, 30908; MetaNetX MNXR102174

Genes: bkdAA, bkdAB, bkdB, lpdV

Subsystem: Valine, leucine and isoleucine degradation